De Novo Triacylglycerol Biosynthesis TG(18:4(6Z,9Z,12Z,15Z)/20:0/20:3(8Z,11Z,14Z)) (SMP0067285, PW068295)

Organism: Mus musculus
Category: Metabolic

Steps
1. NADH + Dihydroxyacetone phosphate + Hydrogen Ion => NAD + Glycerol 3-phosphate; catalyst: Glycerol-3-phosphate dehydrogenase [NAD(+)], cytoplasmic (Gpd1)
2. Glycerol 3-phosphate + Stearidonoyl-CoA => Coenzyme A + LPA(18:4(6Z,9Z,12Z,15Z)/0:0); catalyst: Glycerol-3-phosphate acyltransferase 1, mitochondrial (Gpam)
3. Transport: LPA(18:4(6Z,9Z,12Z,15Z)/0:0) [Mitochondrial Outer Membrane] => LPA(18:4(6Z,9Z,12Z,15Z)/0:0) [Endoplasmic Reticulum Membrane]
4. Eicosanoyl-CoA + LPA(18:4(6Z,9Z,12Z,15Z)/0:0) => Coenzyme A + PA(18:4(6Z,9Z,12Z,15Z)/20:0); catalyst: 1-acyl-sn-glycerol-3-phosphate acyltransferase beta (Agpat2)
5. Water + PA(18:4(6Z,9Z,12Z,15Z)/20:0) => DG(18:4(6Z,9Z,12Z,15Z)/20:0/0:0) + Phosphate; catalyst: Phosphatidate phosphatase LPIN1 (Lpin1)
6. Dihomo-gamma-Linolenoyl-CoA + DG(18:4(6Z,9Z,12Z,15Z)/20:0/0:0) => Coenzyme A + TG(18:4(6Z,9Z,12Z,15Z)/20:0/20:3(8Z,11Z,14Z)); catalyst: Diacylglycerol O-acyltransferase 1 (Dgat1)

Linked pathways
Glycolysis via Dihydroxyacetone phosphate

Proteins
Diacylglycerol O-acyltransferase 1 (Dgat1, Q9Z2A7); Glycerol-3-phosphate acyltransferase 1, mitochondrial (Gpam, Q61586); Phosphatidate phosphatase LPIN1 (Lpin1, Q91ZP3); 1-acyl-sn-glycerol-3-phosphate acyltransferase beta (Agpat2, Q8K3K7); Glycerol-3-phosphate dehydrogenase [NAD(+)], cytoplasmic (Gpd1, P13707)

Metabolites
Coenzyme A; DG(18:4(6Z,9Z,12Z,15Z)/20:0/0:0); Dihomo-gamma-Linolenoyl-CoA; Dihydroxyacetone phosphate; Eicosanoyl-CoA; Glycerol 3-phosphate; Hydrogen Ion; LPA(18:4(6Z,9Z,12Z,15Z)/0:0); NAD; NADH; PA(18:4(6Z,9Z,12Z,15Z)/20:0); Phosphate; Stearidonoyl-CoA; TG(18:4(6Z,9Z,12Z,15Z)/20:0/20:3(8Z,11Z,14Z)); Water

Summary
A triglyceride (TG, triacylglycerol, TAG, or triacylglyceride) is an ester derived from glycerol and three fatty acids. Triglycerides are the main constituents of body fat in humans and other animals, as well as vegetable fat. They are also present in the blood to enable the bidirectional transference of adipose fat and blood glucose from the liver, and are a major component of human skin oils (Wikipedia). De novo biosynthesis of triglycerides is also known as the phosphatidic acid pathway, and it is mainly associated with the liver and adipose tissue. All membrane-localized enzymes are coloured dark green in the image. First, dihydroxyacetone phosphate (or glycerone phosphate) from glycolysis is used by the cytosolic enzyme glycerol-3-phosphate dehydrogenase [NAD(+)] to synthesize sn-glycerol 3-phosphate. Second, the mitochondrial outer membrane enzyme glycerol-3-phosphate acyltransferase esterifies an acyl-group to the sn-1 position of sn-glycerol 3-phosphate to form 1-acyl-sn-glycerol 3-phosphate (lysophosphatidic acid or LPA). The next three steps are localized to the endoplasmic reticulum membrane. The enzyme 1-acyl-sn-glycerol-3-phosphate acyltransferase converts LPA into phosphatidic acid (1,2-diacyl-sn-glycerol 3-phosphate) by esterifying an acyl-group to the sn-2 position of the glycerol backbone. Next, magnesium-dependent phosphatidate phosphatase catalyzes the conversion of phosphatidic acid into diacylglycerol. Last, the enzyme diacylglycerol O-acyltransferase synthesizes triacylglycerol from diacylglycerol and a fatty acyl-CoA.

References
PMID 8944226